Glyoxylate and dicarboxylate metabolism in Chloracidobacterium thermophilum (strain B)
Subsystem of Path2Models BMID000000141845, a genome-scale metabolic model of Chloracidobacterium thermophilum (strain B). It holds 26 reactions and 39 genes.
The model assigns no subsystems; reactions are grouped by the KEGG pathway of their KEGG reaction, so a group may be only a fragment of its pathway. Arrows are two-way because the pipeline did not curate directions.

1. isocitrate hydro-lyase (cis-aconitate-forming), EC 4.2.1.3
   H2O + cis-aconitate(3-) ⇌ isocitrate(3-)  (intracellular)
   Genes: Cabther_B0612
   KEGG R01900

2. citrate hydro-lyase (cis-aconitate-forming), EC 4.2.1.3, 4.2.1.4
   H2O + cis-aconitate(3-) ⇌ citrate  (intracellular)
   Genes: Cabther_B0612 or MetaCyc_GHDQ_2885_MONOMER
   KEGG R01325

3. acetyl-CoA:oxaloacetate C-acetyltransferase (thioester-hydrolysing), EC 2.3.3.1, 2.3.3.3, 4.1.3.7
   H2O + acetyl-CoA(4-) + oxaloacetate ⇌ H(+) + CoA + citrate  (intracellular)
   Genes: Cabther_A0110 or MetaCyc_GHDQ_110_MONOMER
   KEGG R00351

4. Acetyl-CoA:acetyl-CoA C-acetyltransferase, EC 2.3.1.16, 2.3.1.9
   CoA + acetoacetyl-CoA(4-) ⇌ 2 acetyl-CoA(4-)  (intracellular)
   Genes: Cabther_A1856 or Cabther_B0569
   KEGG R00238

5. (3S)-3-carboxy-3-hydroxypropanoyl-CoA glyoxylate-lyase (acetyl-CoA-forming), EC 4.1.3.24
   acetyl-CoA(4-) + glyoxylate ⇌ (S)-malyl-CoA  (intracellular)
   KEGG R00473

6. (S)-Malate:CoA ligase (ADP-forming), EC 6.2.1.9
   CoA + ATP + (S)-malate ⇌ (S)-malyl-CoA + ADP + phosphate  (intracellular)
   Genes: MetaCyc_GHDQ_318_MONOMER
   KEGG R01256

7. L-Glutamate:ammonia ligase (ADP-forming), EC 6.3.1.2
   H(+) + L-glutamine zwitterion + ADP + phosphate ⇌ NH4(+) + ATP + L-glutamate  (intracellular)
   Genes: Cabther_A2003 or Cabther_A2004 or MetaCyc_GHDQ_2003_MONOMER
   KEGG R00253

8. N-Formyl-L-glutamate amidohydrolase, EC 3.5.1.68
   formate + L-glutamate ⇌ N-formyl-L-glutamate(2-) + H2O  (intracellular)
   Genes: Cabther_A1031 or MetaCyc_GHDQ_1031_MONOMER
   KEGG R00525

9. L-glutamate:ferredoxin oxidoreductase (transaminating), EC 1.4.7.1
   2 H(+) + 2 reduced ferredoxin + 2-oxoglutarate + L-glutamine zwitterion ⇌ 2 oxidized ferredoxin + 2 L-glutamate  (intracellular)
   Genes: Cabther_A1316
   KEGG R00021

10. Glycine:2-oxoglutarate aminotransferase, EC 2.6.1.4, 2.6.1.44
   2-oxoglutarate + glycine ⇌ glyoxylate + L-glutamate  (intracellular)
   Genes: Cabther_A1449
   KEGG R00372

11. 4-hydroxy-2-oxoglutarate glyoxylate-lyase (pyruvate-forming), EC 4.1.1.3, 4.1.2.14, 4.1.3.16
   pyruvate + glyoxylate ⇌ 4-hydroxy-2-oxoglutarate(2-)  (intracellular)
   Genes: Cabther_A0609
   KEGG R00470

12. L-Serine:glyoxylate aminotransferase, EC 2.6.1.45
   L-serine + glyoxylate ⇌ glycine + 3-hydroxypyruvate  (intracellular)
   Genes: Cabther_A1192
   KEGG R00588

13. 5,10-Methylenetetrahydrofolate:glycine hydroxymethyltransferase, EC 2.1.2.1
   (6R)-5,10-methylenetetrahydrofolate + H2O + glycine ⇌ L-serine + (6S)-5,6,7,8-tetrahydrofolate  (intracellular)
   Genes: Cabther_A1192 or Cabther_A0634 or MetaCyc_GHDQ_1192_MONOMER or MetaCyc_GHDQ_1977_MONOMER
   KEGG R00945

14. glycine synthase, EC 1.4.4.2, 1.8.1.4, 2.1.2.10
   glycine + (6S)-5,6,7,8-tetrahydrofolate + NAD(+) ⇌ NADH(2-) + CO(2) + NH4(+) + (6R)-5,10-methylenetetrahydrofolate  (intracellular)
   Genes: Cabther_A0633 or Cabther_A0634 or MetaCyc_GHDQ_2232_MONOMER
   KEGG R01221

15. (S)-malate:NAD+ oxidoreductase, EC 1.1.1.299, 1.1.1.37, 1.1.1.38
   H(+) + NADH(2-) + oxaloacetate ⇌ NAD(+) + (S)-malate  (intracellular)
   Genes: Cabther_B0639 or MetaCyc_GHDQ_2912_MONOMER or MetaCyc_GHDQ_304_MONOMER
   KEGG R00342

16. 10-Formyltetrahydrofolate amidohydrolase, EC 3.5.1.10
   H2O + 10-formyltetrahydrofolate(2-) ⇌ H(+) + formate + (6S)-5,6,7,8-tetrahydrofolate  (intracellular)
   KEGG R00944

17. N-Formyl-L-kynurenine amidohydrolase, EC 3.5.1.9
   H(+) + L-kynurenine zwitterion + formate ⇌ N-formyl-L-kynurenine zwitterion + H2O  (intracellular)
   Genes: Cabther_A0610
   KEGG R01959

18. D-Glycerate:NADP+ 2-oxidoreductase, EC 1.1.1.79, 1.1.1.81, 1.1.1.92
   H(+) + 3-hydroxypyruvate + NADPH ⇌ D-glycerate + NADP(+)  (intracellular)
   Genes: MetaCyc_GHDQ_892_MONOMER
   KEGG R01392

19. ATP:(R)-glycerate 3-phosphotransferase, EC 2.7.1.31
   H(+) + 3-phospho-D-glycerate + ADP ⇌ D-glycerate + ATP  (intracellular)
   Genes: Cabther_A0246 or MetaCyc_GHDQ_246_MONOMER
   KEGG R01514

20. (R)-Methylmalonyl-CoA CoA-carbonylmutase, EC 5.4.99.2
   succinyl-CoA(5-) ⇌ (R)-methylmalonyl-CoA(5-)  (intracellular)
   Genes: Cabther_A0059 or Cabther_A0363 or Cabther_A0560
   KEGG R00833

21. Methylmalonyl-CoA epimerase, EC 5.1.99.1
   (R)-methylmalonyl-CoA(5-) ⇌ (S)-methylmalonyl-CoA(5-)  (intracellular)
   Genes: Cabther_A1887
   KEGG R02765

22. 2-Phosphoglycolate phosphohydrolase, EC 3.1.3.18
   H2O + 2-phosphonatoglycolate(3-) ⇌ glycolate + phosphate  (intracellular)
   Genes: Cabther_A0359
   KEGG R01334

23. (3R)-3-Hydroxybutanoyl-CoA hydro-lyase, EC 1.1.1.36, 4.2.1.55
   H2O + crotonoyl-CoA(4-) ⇌ (R)-3-hydroxybutanoyl-CoA(4-)  (intracellular)
   Genes: Cabther_A2019 or MetaCyc_GHDQ_2019_MONOMER
   KEGG R03027

24. (2S)-ethylmalonyl-CoA epimerase, EC 5.1.99.1
   (2S)-ethylmalonyl-CoA ⇌ (S)-ethylmalonyl-CoA  (intracellular)
   Genes: Cabther_A1887
   KEGG R09979

25. D-Ribulose 1,5-bisphosphate oxygenase, EC 4.1.1.-, 4.1.1.39
   2 H(+) + 3-phospho-D-glycerate + 2-phosphonatoglycolate(3-) ⇌ D-ribulose 1,5-bisphosphate(4-) + dioxygen  (intracellular)
   Genes: Cabther_A1261 or Cabther_B0114
   KEGG R03140

26. hydrogen-peroxide:hydrogen-peroxide oxidoreductase, EC 1.11.1.21, 1.11.1.6
   2 H2O + dioxygen ⇌ 2 hydrogen peroxide  (intracellular)
   Genes: Cabther_A1963 or MetaCyc_GHDQ_1963_MONOMER
   KEGG R00009

Genes: Cabther_B0612, MetaCyc_GHDQ_2885_MONOMER, Cabther_A0110, MetaCyc_GHDQ_110_MONOMER, Cabther_B0639, MetaCyc_GHDQ_2912_MONOMER, MetaCyc_GHDQ_304_MONOMER, Cabther_A1856, Cabther_B0569, Cabther_A2003, Cabther_A2004, MetaCyc_GHDQ_2003_MONOMER, Cabther_A0246, MetaCyc_GHDQ_246_MONOMER, Cabther_A1192, Cabther_A0634, MetaCyc_GHDQ_1192_MONOMER, MetaCyc_GHDQ_1977_MONOMER, Cabther_A0059, Cabther_A0363, Cabther_A0560, Cabther_A1887, Cabther_A1031, MetaCyc_GHDQ_1031_MONOMER, Cabther_A0610, Cabther_A0609, Cabther_A0359, Cabther_A2019, MetaCyc_GHDQ_2019_MONOMER, Cabther_A0633, MetaCyc_GHDQ_2232_MONOMER, Cabther_A1963, MetaCyc_GHDQ_1963_MONOMER, Cabther_A1316, Cabther_A1449, Cabther_A1261, Cabther_B0114, MetaCyc_GHDQ_892_MONOMER, MetaCyc_GHDQ_318_MONOMER